One subsystem of B_fragilis_HM_709 (behzadk/ParaGEM), a genome-scale metabolic model of an organism or community that the file does not name: 30 reactions and 15 genes.
The model file names no subsystems; reactions are grouped by the subsystem or pathway that their identifiers have in BiGG, VMH, KEGG or MetaCyc, so a group may be only a fragment of its pathway.

1. Murein D,D-endopeptidase (murein5px4p) (periplasm)
   H2O + Two disacharide linked murein units, pentapeptide crosslinked tetrapeptide (A2pm->D-ala) (middle of chain) -> Two linked disacharide pentapeptide and tetrapeptide murein units (uncrosslinked, middle of chain)  (periplasm)
   Genes: EIK38039_1

2. Murein D,D-endopeptidase (murein4px4px4p) (periplasm)
   H2O + Three disacharide linked murein units (tetrapeptide crosslinked tetrapeptide (A2pm->D-ala) & tetrapeptide corsslinked tetrapeptide (A2pm->D-ala)) (middle of chain) -> Three disacharide linked murein units (tetrapeptide crosslinked tetrapeptide (A2pm->D-ala), one uncrosslinked tetrapaptide) (middle of chain)  (periplasm)
   Genes: EIK38039_1

3. Murein lytic transglycosylase (murein4px4p4p) (periplasm)
   Three disacharide linked murein units (tetrapeptide crosslinked tetrapeptide (A2pm->D-ala), one uncrosslinked tetrapaptide) (middle of chain) -> N-Acetyl-D-glucosamine(anhydrous)N-Acetylmuramyl-tetrapeptide + Two disacharide linked murein units, tetrapeptide corsslinked tetrapeptide (A2pm->D-ala) (middle of chain)  (periplasm)
   Genes: EIK36856_1 or EIK38626_1

4. N-Acetyl-D-glucosamine(anhydrous)N-Acetylmuramyl-tetrapeptide amidase (periplasm)
   N-Acetyl-D-glucosamine(anhydrous)N-Acetylmuramyl-tetrapeptide + H2O -> L-alanine-D-glutamate-meso-2,6-diaminoheptanedioate-D-alanine + N-Acetyl-D-glucosamine(anhydrous)N-Acetylmuramic acid  (periplasm)
   Genes: EIK37172_1

5. Tetrapeptide (LalaDgluMdapDala) transport via ABC system (periplasm)
   ATP [cytosol] + H2O [cytosol] + L-alanine-D-glutamate-meso-2,6-diaminoheptanedioate-D-alanine [periplasm] -> L-alanine-D-glutamate-meso-2,6-diaminoheptanedioate-D-alanine [cytosol] + ADP [cytosol] + H+ [cytosol] + Phosphate [cytosol]

6. Tetrapeptide L,D-carboxypeptidase
   L-alanine-D-glutamate-meso-2,6-diaminoheptanedioate-D-alanine + H2O -> L-alanine-D-glutamate-meso-2,6-diaminoheptanedioate + D-Alanine  (cytosol)
   Genes: EIK37705_1

7. L-alanyl-gamma-D-glutamyl-meso-diaminopimelate hydrolase
   L-alanine-D-glutamate-meso-2,6-diaminoheptanedioate + H2O -> Meso-2,6-Diaminoheptanedioate + L-alanine-D-glutamate  (cytosol)

8. L-alanyl-gamma-glutamate epimerase, EC 5.1.1.20
   L-alanine-D-glutamate <-> L-alanine-L-glutamate  (cytosol)
   Genes: EIK36592_1

9. L-alanyl-gamma-L-glutamate peptidase, EC 3.4.13.18
   L-alanine-L-glutamate + H2O -> L-Alanine + L-Glutamate  (cytosol)
   Genes: EIK36902_1 or EIK38611_1

10. GlcNAc-anhMurNAc transport in via proton symport (periplasm)
   N-Acetyl-D-glucosamine(anhydrous)N-Acetylmuramic acid [periplasm] + H+ [periplasm] -> N-Acetyl-D-glucosamine(anhydrous)N-Acetylmuramic acid [cytosol] + H+ [cytosol]
   Genes: EIK38925_1

11. N-Acetyl-D-glucosamine(anhydrous)N-Acetylmuramyl beta -1,4-N-acetylglucosaminidase
   N-Acetyl-D-glucosamine(anhydrous)N-Acetylmuramic acid + H2O -> N-Acetyl-D-glucosamine + 1,6-anhydrous-N-Acetylmuramate  (cytosol)

12. N-acetylglucosamine kinase, EC 2.7.1.59
   N-Acetyl-D-glucosamine + ATP -> N-Acetyl-D-glucosamine 6-phosphate + ADP + H+  (cytosol)

13. 1,6-anhydrous-N-Acetylmuramate kinase
   1,6-anhydrous-N-Acetylmuramate + ATP + H2O -> N-acetylmuramate 6-phosphate + ADP + H+  (cytosol)

14. GlcNAc-anhMurNAc tetrapeptide transport in via proton symport (periplasm)
   N-Acetyl-D-glucosamine(anhydrous)N-Acetylmuramyl-tetrapeptide [periplasm] + H+ [periplasm] -> N-Acetyl-D-glucosamine(anhydrous)N-Acetylmuramyl-tetrapeptide [cytosol] + H+ [cytosol]
   Genes: EIK38925_1

15. N-Acetyl-D-glucosamine(anhydrous)N-Acetylmuramyl-tetrapeptide amidase
   N-Acetyl-D-glucosamine(anhydrous)N-Acetylmuramyl-tetrapeptide + H2O -> L-alanine-D-glutamate-meso-2,6-diaminoheptanedioate-D-alanine + N-Acetyl-D-glucosamine(anhydrous)N-Acetylmuramic acid  (cytosol)
   Genes: EIK37172_1

16. N-Acetyl-D-glucosamine(anhydrous)N-Acetylmuramyl-tetrapeptide L,D-carboxypeptidase
   N-Acetyl-D-glucosamine(anhydrous)N-Acetylmuramyl-tetrapeptide + H2O -> D-Alanine + N-Acetyl-D-glucosamine(anhydrous)N-Acetylmuramyl-tripeptide  (cytosol)
   Genes: EIK37705_1

17. N-Acetyl-D-glucosamine(anhydrous)N-Acetylmuramyl-tripeptide amidase
   N-Acetyl-D-glucosamine(anhydrous)N-Acetylmuramyl-tripeptide + H2O -> L-alanine-D-glutamate-meso-2,6-diaminoheptanedioate + N-Acetyl-D-glucosamine(anhydrous)N-Acetylmuramic acid  (cytosol)
   Genes: EIK37172_1

18. N-Acetyl-D-glucosamine(anhydrous)N-Acetylmuramyl-tetrapeptide beta -1,4-N-acetylglucosaminidase
   N-Acetyl-D-glucosamine(anhydrous)N-Acetylmuramyl-tetrapeptide + H2O -> N-Acetyl-D-glucosamine + 1,6-anhydrous-N-Acetylmuramyl-tetrapeptide  (cytosol)

19. Anhydrous-N-Acetylmuramyl-tetrapeptide amidase
   1,6-anhydrous-N-Acetylmuramyl-tetrapeptide + H2O -> L-alanine-D-glutamate-meso-2,6-diaminoheptanedioate-D-alanine + 1,6-anhydrous-N-Acetylmuramate  (cytosol)
   Genes: EIK37172_1

20. Anhydrous-N-Acetylmuramyl-tetrapeptide L,D-carboxypeptidase
   1,6-anhydrous-N-Acetylmuramyl-tetrapeptide + H2O -> D-Alanine + 1,6-anhydrous-N-Acetylmuramyl-tripeptide  (cytosol)
   Genes: EIK37705_1

21. Anhydrous-N-Acetylmuramyl-tripeptide amidase
   1,6-anhydrous-N-Acetylmuramyl-tripeptide + H2O -> L-alanine-D-glutamate-meso-2,6-diaminoheptanedioate + 1,6-anhydrous-N-Acetylmuramate  (cytosol)
   Genes: EIK37172_1

22. Murein D,D-endopeptidase (murein4px4p) (periplasm)
   H2O + Two disacharide linked murein units, tetrapeptide corsslinked tetrapeptide (A2pm->D-ala) (middle of chain) -> Two linked disacharide tetrapeptide murein units (uncrosslinked, middle of chain)  (periplasm)
   Genes: EIK38039_1

23. Murein lytic transglycosylase (murein4p4p) (periplasm)
   Two linked disacharide tetrapeptide murein units (uncrosslinked, middle of chain) -> 2 N-Acetyl-D-glucosamine(anhydrous)N-Acetylmuramyl-tetrapeptide  (periplasm)
   Genes: EIK36856_1 or EIK38626_1

24. Murein L,D-endopeptidase (murein3px3p) (periplasm)
   H2O + Two disacharide linked murein units, tripeptide crosslinked tripeptide (A2pm->A2pm) (middle of chain) -> Two linked disacharide tripeptide murein units (uncrosslinked, middle of chain)  (periplasm)
   Genes: EIK36393_1 or EIK37344_1 or EIK37357_1 or EIK37933_1 or EIK39017_1 or EIK39855_1

25. Murein lytic transglycosylase (murein3p3p) (periplasm)
   Two linked disacharide tripeptide murein units (uncrosslinked, middle of chain) -> 2 N-Acetyl-D-glucosamine(anhydrous)N-Acetylmuramyl-tripeptide  (periplasm)
   Genes: EIK36856_1 or EIK38626_1

26. N-Acetyl-D-glucosamine(anhydrous)N-Acetylmuramyl-tripeptide amidase (periplasm)
   N-Acetyl-D-glucosamine(anhydrous)N-Acetylmuramyl-tripeptide + H2O -> L-alanine-D-glutamate-meso-2,6-diaminoheptanedioate + N-Acetyl-D-glucosamine(anhydrous)N-Acetylmuramic acid  (periplasm)
   Genes: EIK37172_1

27. Tripeptide (LalaDgluMdap) transport via ABC system (periplasm)
   ATP [cytosol] + H2O [cytosol] + L-alanine-D-glutamate-meso-2,6-diaminoheptanedioate [periplasm] -> L-alanine-D-glutamate-meso-2,6-diaminoheptanedioate [cytosol] + ADP [cytosol] + H+ [cytosol] + Phosphate [cytosol]

28. GlcNAc-anhMurNAc tripeptide transport in via proton symport (periplasm)
   N-Acetyl-D-glucosamine(anhydrous)N-Acetylmuramyl-tripeptide [periplasm] + H+ [periplasm] -> N-Acetyl-D-glucosamine(anhydrous)N-Acetylmuramyl-tripeptide [cytosol] + H+ [cytosol]
   Genes: EIK38925_1

29. Murein L,D-endopeptidase (murein5px3p) (periplasm)
   H2O + Two disacharide linked murein units, pentapeptide corsslinked tripeptide (A2pm->A2pm) (middle of chain) -> Two linked disacharide pentapeptide and tripeptide murein units (uncrosslinked, middle of chain)  (periplasm)
   Genes: EIK36393_1 or EIK37344_1 or EIK37357_1 or EIK37933_1 or EIK39017_1 or EIK39855_1

30. Murein lytic transglycosylase (murein4p3p) (periplasm)
   Two linked disacharide tetrapeptide and tripeptide murein units (uncrosslinked, middle of chain) -> N-Acetyl-D-glucosamine(anhydrous)N-Acetylmuramyl-tripeptide + N-Acetyl-D-glucosamine(anhydrous)N-Acetylmuramyl-tetrapeptide  (periplasm)
   Genes: EIK36856_1 or EIK38626_1

Genes: EIK37705_1, EIK37172_1, EIK38925_1, EIK36592_1, EIK36902_1, EIK38611_1, EIK38039_1, EIK36393_1, EIK37344_1, EIK37357_1, EIK37933_1, EIK39017_1, EIK39855_1, EIK36856_1, EIK38626_1

Subsystem: Murein Recycling